Nicotinate and nicotinamide metabolism in Lacticaseibacillus paracasei
Subsystem of Lactobacillus paracasei strain 1316.rep1_LPAR (Tjmoutinho/Lactobacillus), a genome-scale metabolic model of Lacticaseibacillus paracasei. It holds 10 reactions and 9 genes.
The model file names no subsystems; reactions are grouped by the subsystem or pathway that their identifiers have in BiGG, VMH, KEGG or MetaCyc, so a group may be only a fragment of its pathway.

reaction | equation | compartment | EC | gene rule | PMID
N-Ribosylnicotinamide:orthophosphate ribosyltransferase | Phosphate + N-Ribosylnicotinamide <-> H+ + Nicotinamide + Ribose 1-phosphate | cytosol | 2.4.2.1 | 1597_._17_._peg_._1901 | -
Nicotinamide amidohydrolase | H2O + Nicotinamide -> NH3 + Niacin | cytosol | 3.5.1.19, 3.5.1.4 | 1597_._17_._peg_._1043 | -
Nicotinate D-ribonucleoside:orthophosphate ribosyltransferase | Phosphate + Nicotinate D-ribonucleoside <-> H+ + Niacin + Ribose 1-phosphate | cytosol | 2.4.2.1 | 1597_._17_._peg_._1901 | -
Nicotinate D-ribonucleotide:diphosphate phosphoribosyltransferase | PPi + Nicotinate ribonucleotide <-> PRPP + Niacin | cytosol | 2.4.2.11 | 1597_._17_._peg_._1044 or 1597_._17_._peg_._299 | -
Nicotinate-nucleotide:pyrophosphate phosphoribosyltransferase (carboxylating) | H+ + PRPP + Quinolinate -> CO2 + PPi + Nicotinate ribonucleotide | cytosol | 2.4.2.19 | 1597_._17_._peg_._540 | -
ATP:nicotinamide-nucleotide adenylyltransferase | ATP + Nicotinate ribonucleotide <-> PPi + Deamido-NAD | cytosol | 2.7.7.1, 2.7.7.18 | 1597_._17_._peg_._606 or 1597_._17_._peg_._606 | -
deamido-NAD+:ammonia ligase (AMP-forming) | ATP + NH3 + Deamido-NAD -> NAD + PPi + AMP + 2 H+ | cytosol | 6.3.1.5, 6.3.5.1 | 1597_._17_._peg_._301 | -
ATP:N-ribosylnicotinamide 5'-phosphotransferase | ATP + N-Ribosylnicotinamide <-> ADP + H+ + Nicotinamide ribonucleotide | cytosol | 2.7.1.22 | 1597_._17_._peg_._1510 | -
ATP:nicotinamide-nucleotide adenylyltransferase | ATP + Nicotinamide ribonucleotide <-> NAD + PPi | cytosol | 2.7.7.1, 2.7.7.18 | 1597_._17_._peg_._606 | -
ATP:NAD+ 2'-phosphotransferase | ATP + NAD <-> NADP + ADP + H+ | cytosol | 2.7.1.23 | 1597_._17_._peg_._2479 | -